Alternate Carbon Metabolism in an organism or community that the file does not name
Subsystem of iLF82_1304 (pascalaldo/bigg_models_data), a genome-scale metabolic model of an organism or community that the file does not name. It holds 174 reactions and 152 genes.

1. arabinose-5-phosphate isomerase, EC 5.3.1.13
   D-Ribulose 5-phosphate ⇌ D-Arabinose 5-phosphate  (cytosol)
   Genes: LF82_1153 or LF82_0961

2. alpha-amylase
   1,4-alpha-D-glucan → Maltohexaose  (cytosol)
   Genes: LF82_0091

3. Amylomaltase (maltohexaose), EC 2.4.1.25
   Maltohexaose + Maltose → D-Glucose + Maltoheptaose  (cytosol)
   Genes: LF82_1264

4. D-glucose O-acetyltransferase, EC 2.3.1.79
   Acetyl-CoA + D-Glucose ⇌ 6-Acetyl-D-glucose + Coenzyme A  (cytosol)
   Genes: LF82_1251

5. xylose isomerase, EC 5.3.1.5
   D-Glucose ⇌ D-Fructose  (cytosol)
   Genes: LF82_2453

6. hexokinase (D-fructose:ATP), EC 2.7.1.1, 2.7.1.4
   ATP + D-Fructose → D-Fructose 6-phosphate + ADP + H+  (cytosol)
   Genes: LF82_1256

7. Allulose 6-phosphate epimerase, EC 5.1.3, 5.1.3.-
   Allulose 6-phosphate ⇌ D-Fructose 6-phosphate  (cytosol)
   Genes: LF82_0078

8. D-fructose 6-phosphate phosphatase
   D-Fructose 6-phosphate + H2O → Phosphate + D-Fructose  (cytosol)
   Genes: LF82_2649

9. mannitol-1-phosphate 5-dehydrogenase, EC 1.1.1.17
   Nicotinamide adenine dinucleotide + D-Mannitol 1-phosphate ⇌ D-Fructose 6-phosphate + Nicotinamide adenine dinucleotide - reduced + H+  (cytosol)
   Genes: LF82_1407

10. mannose-6-phosphate isomerase, EC 5.3.1.8
   D-Mannose 6-phosphate ⇌ D-Fructose 6-phosphate  (cytosol)
   Genes: LF82_1270

11. sorbitol-6-phosphate dehydrogenase, EC 1.1.1.140
   D-Sorbitol 6-phosphate + Nicotinamide adenine dinucleotide ⇌ D-Fructose 6-phosphate + H+ + Nicotinamide adenine dinucleotide - reduced  (cytosol)
   Genes: LF82_2172

12. Maltodextrin glucosidase (maltoheptaose), EC 3.2.1.20
   H2O + Maltoheptaose → Maltohexaose + D-Glucose  (cytosol)
   Genes: LF82_1269

13. Maltodextrin glucosidase (maltohexaose), EC 3.2.1.20
   Maltohexaose + H2O → Maltopentaose + D-Glucose  (cytosol)
   Genes: LF82_1269

14. Amylomaltase (maltopentaose), EC 2.4.1.25
   Maltose + Maltopentaose → Maltohexaose + D-Glucose  (cytosol)
   Genes: LF82_1264

15. Maltodextrin phosphorylase (maltohexaose), EC 2.4.1.1
   Maltohexaose + Phosphate ⇌ Maltopentaose + D-Glucose 1-phosphate  (cytosol)
   Genes: LF82_1263

16. Maltodextrin phosphorylase (maltopentaose), EC 2.4.1.1
   Maltopentaose + Phosphate ⇌ D-Glucose 1-phosphate + Maltotetraose  (cytosol)
   Genes: LF82_1263

17. Maltodextrin phosphorylase (maltoheptaose), EC 2.4.1.1
   Phosphate + Maltoheptaose ⇌ Maltohexaose + D-Glucose 1-phosphate  (cytosol)
   Genes: LF82_1263

18. phosphoglucomutase, EC 5.4.2.2, 5.4.2.5, 5.4.2.8
   D-Glucose 1-phosphate ⇌ D-Glucose 6-phosphate  (cytosol)
   Genes: LF82_1632

19. alpha,alpha-trehalose-phosphate synthase (UDP-forming), EC 2.4.1.15
   D-Glucose 6-phosphate + UDPglucose → H+ + alpha,alpha'-Trehalose 6-phosphate + UDP  (cytosol)
   Genes: LF82_1581

20. trehalose-6-phosphate hydrolase, EC 3.2.1.122, 3.2.1.93
   H2O + alpha,alpha'-Trehalose 6-phosphate → D-Glucose 6-phosphate + D-Glucose  (cytosol)
   Genes: LF82_2299

21. trehalose-phosphatase, EC 3.1.3.12
   H2O + alpha,alpha'-Trehalose 6-phosphate → Phosphate + Trehalose  (cytosol)
   Genes: LF82_1582

22. alpha,alpha-trehalase, EC 3.2.1.28
   H2O + Trehalose → 2 D-Glucose  (cytosol)
   Genes: LF82_2300

23. UDPglucose--hexose-1-phosphate uridylyltransferase, EC 2.7.7.12
   alpha-D-Galactose 1-phosphate + UDPglucose ⇌ UDPgalactose + D-Glucose 1-phosphate  (cytosol)
   Genes: LF82_0799

24. UDPglucose 4-epimerase, EC 5.1.3.2
   UDPglucose ⇌ UDPgalactose  (cytosol)
   Genes: LF82_0792

25. Amylomaltase (maltotetraose), EC 2.4.1.25
   Maltose + Maltotetraose → Maltopentaose + D-Glucose  (cytosol)
   Genes: LF82_1264

26. Maltodextrin glucosidase (maltopentaose), EC 3.2.1.20, 3.2.1.74
   Maltopentaose + H2O → D-Glucose + Maltotetraose  (cytosol)
   Genes: LF82_1269

27. Maltodextrin glucosidase (maltotetraose)
   H2O + Maltotetraose → Maltotriose + D-Glucose  (cytosol)
   Genes: LF82_1269

28. Amylomaltase (maltotriose), EC 2.4.1.25
   Maltose + Maltotriose → D-Glucose + Maltotetraose  (cytosol)
   Genes: LF82_1264

29. Maltodextrin glucosidase (maltotriose), EC 3.2.1.20
   H2O + Maltotriose → Maltose + D-Glucose  (cytosol)
   Genes: LF82_1269

30. maltose O-acetyltransferase, EC 2.3.1.79
   Maltose + Acetyl-CoA ⇌ Acetyl-maltose + Coenzyme A  (cytosol)
   Genes: LF82_1251

31. alpha-amylase (periplasm)
   1,4-alpha-D-glucan → Maltohexaose  (periplasm)
   Genes: LF82_1265

32. Arbutin 6-phosphate glucohydrolase, EC 3.2.1.86
   Arbutin 6-phosphate + H2O → Hydroquinone + D-Glucose 6-phosphate  (cytosol)
   Genes: LF82_0225

33. acetyl-CoA:acetoacetyl-CoA transferase, EC 2.8.3.8, 2.8.3.9
   Acetyl-CoA + Acetoacetate → Acetate + Acetoacetyl-CoA  (cytosol)
   Genes: LF82_0188 and LF82_0185

34. N-acetylmuramate 6-phosphate hydrolase, EC 4.2.1.126
   N-acetylmuramate 6-phosphate + H2O → D-Lactate + N-Acetyl-D-glucosamine 6-phosphate  (cytosol)
   Genes: LF82_1424

35. N-acetylglucosamine-6-phosphate deacetylase, EC 3.5.1.25
   H2O + N-Acetyl-D-glucosamine 6-phosphate → D-Glucosamine 6-phosphate + Acetate  (cytosol)
   Genes: LF82_1439

36. glucosamine-6-phosphate deaminase, EC 3.5.99.6
   H2O + D-Glucosamine 6-phosphate → D-Fructose 6-phosphate + Ammonium  (cytosol)
   Genes: LF82_1440

37. N-acetylmannosamine 6-phosphate epimerase, EC 5.1.3.9
   N-Acetyl-D-mannosamine 6-phosphate ⇌ N-Acetyl-D-glucosamine 6-phosphate  (cytosol)
   Genes: LF82_1448

38. N-Acetylneuraminate lyase, EC 4.1.3.3
   N-Acetylneuraminate → N-Acetyl-D-mannosamine + Pyruvate  (cytosol)
   Genes: LF82_1446

39. N-acetyl-D-mannosamine kinase, EC 2.7.1.60
   N-Acetyl-D-mannosamine + ATP → N-Acetyl-D-mannosamine 6-phosphate + H+ + ADP  (cytosol)
   Genes: LF82_1449

40. 2-dehydro-3-deoxy-6-phosphogalactonate aldolase, EC 4.1.2.21, 4.1.2.55
   2-Dehydro-3-deoxy-D-galactonate 6-phosphate ⇌ Glyceraldehyde 3-phosphate + Pyruvate  (cytosol)
   Genes: LF82_0472

41. Tagatose-bisphosphate aldolase, EC 4.1.2.40
   D-Tagatose 1,6-biphosphate ⇌ Glyceraldehyde 3-phosphate + Dihydroxyacetone phosphate  (cytosol)
   Genes: (LF82_1139 and LF82_1138) or (LF82_0814 and LF82_0813)

42. L-fuculose 1-phosphate aldolase, EC 4.1.2.17
   L-Fuculose 1-phosphate ⇌ L-Lactaldehyde + Dihydroxyacetone phosphate  (cytosol)
   Genes: LF82_3141 or LF82_0769

43. glycerol-3-phosphate dehydrogenase (NADP), EC 1.1.1.94
   Glycerol 3-phosphate + Nicotinamide adenine dinucleotide phosphate ⇌ Nicotinamide adenine dinucleotide phosphate - reduced + H+ + Dihydroxyacetone phosphate  (cytosol)
   Genes: LF82_0919

44. Rhamnulose-1-phosphate aldolase, EC 4.1.2.19
   L-Rhamnulose 1-phosphate ⇌ Dihydroxyacetone phosphate + L-Lactaldehyde  (cytosol)
   Genes: LF82_1866

45. lactaldehyde dehydrogenase, EC 1.2.1.22
   L-Lactaldehyde + H2O + Nicotinamide adenine dinucleotide → L-Lactate + 2 H+ + Nicotinamide adenine dinucleotide - reduced  (cytosol)
   Genes: LF82_0064

46. lacaldehyde reductase (S-propane-1,2-diol forming), EC 1.1.1.77
   L-Lactaldehyde + H+ + Nicotinamide adenine dinucleotide - reduced ⇌ Nicotinamide adenine dinucleotide + (S)-Propane-1,2-diol  (cytosol)
   Genes: LF82_0772

47. Propanediol dehydratase, EC 4.2.1.28
   (S)-Propane-1,2-diol → Propanal + H2O  (cytosol)
   Genes: LF82_333 and LF82_332 and LF82_334

48. aldehyde dehydrogenase (propanal, NADP)
   H2O + Propanal + Nicotinamide adenine dinucleotide phosphate → Propionate (n-C3:0) + Nicotinamide adenine dinucleotide phosphate - reduced + 2 H+  (cytosol)
   Genes: LF82_0065

49. acetate-CoA ligase (ADP-forming), EC 6.2.1.13
   Propionate (n-C3:0) + Coenzyme A + ATP → Propanoyl-CoA + Phosphate + ADP  (cytosol)
   Genes: LF82_0030

50. 2-methylcitrate synthase, EC 2.3.3.5
   H2O + Propanoyl-CoA + Oxaloacetate → Coenzyme A + H+ + 2-Methylcitrate  (cytosol)
   Genes: LF82_1740

51. 2-methylcitrate dehydratase, EC 4.2.1.79
   2-Methylcitrate → H2O + cis-2-Methylaconitate  (cytosol)
   Genes: LF82_1741

52. 2-methylisocitrate dehydratase, EC 4.2.1.99
   H2O + cis-2-Methylaconitate ⇌ methylisocitrate  (cytosol)
   Genes: LF82_0019

53. methylisocitrate lyase, EC 4.1.3.30
   methylisocitrate ⇌ Succinate + Pyruvate  (cytosol)
   Genes: LF82_1739

54. Propanoyl-CoA: succinate CoA-transferase, EC 2.8.3.1
   Propanoyl-CoA + Succinate → Propionate (n-C3:0) + Succinyl-CoA  (cytosol)
   Genes: LF82_453

55. Propionate kinase, EC 2.7.2.15
   ADP + Propanoyl phosphate ⇌ Propionate (n-C3:0) + ATP  (cytosol)
   Genes: LF82_2233

56. Methylmalonyl-CoA mutase
   Succinyl-CoA → (S)-Methylmalonyl-CoA  (cytosol)
   Genes: LF82_453

57. Methylmalonyl CoA mutase, EC 5.4.99.2
   Succinyl-CoA → R Methylmalonyl CoA  (cytosol)
   Genes: LF82_453

58. Phosphate acetyltransferase, EC 2.3.1.222, 2.3.1.8
   Propanoyl-CoA + Phosphate → Propanoyl phosphate + Coenzyme A  (cytosol)
   Genes: LF82_1763

59. S-Propane-1,2-diol facilitated transport
   (S)-Propane-1,2-diol [extracellular space] ⇌ (S)-Propane-1,2-diol [cytosol]
   Genes: LF82_330

60. adenosine hydrolase, EC 3.2.2.1, 3.2.2.7, 3.2.2.8
   Adenosine + H2O → Adenine + D-Ribose  (cytosol)
   Genes: LF82_1885

61. ribokinase, EC 2.7.1.15
   D-Ribose + ATP → alpha-D-Ribose 5-phosphate + H+ + ADP  (cytosol)
   Genes: LF82_1819

62. phosphopentomutase, EC 5.4.2, 5.4.2.2, 5.4.2.7
   alpha-D-Ribose 1-phosphate ⇌ alpha-D-Ribose 5-phosphate  (cytosol)
   Genes: LF82_3289 or LF82_0465

63. ribose 5-phosphate phosphatase
   alpha-D-Ribose 5-phosphate + H2O → Phosphate + D-Ribose  (cytosol)
   Genes: LF82_2649

64. alcohol dehydrogenase (glycerol), EC 1.1.1.21, 1.1.1.72
   D-Glyceraldehyde + H+ + Nicotinamide adenine dinucleotide - reduced ⇌ Glycerol + Nicotinamide adenine dinucleotide  (cytosol)
   Genes: LF82_0737

65. Glycerol dehydrogenase, EC 1.1.1.6
   Glycerol + Nicotinamide adenine dinucleotide → Dihydroxyacetone + H+ + Nicotinamide adenine dinucleotide - reduced  (cytosol)
   Genes: LF82_0835

66. Dihydroxyacetone phosphotransferase, EC 2.7.1.121
   Phosphoenolpyruvate + Dihydroxyacetone → Dihydroxyacetone phosphate + Pyruvate  (cytosol)
   Genes: LF82_0479 and LF82_0480 and LF82_0481 and LF82_1769 and LF82_1770

67. glycerol kinase, EC 2.7.1.30
   Glycerol + ATP → H+ + ADP + Glycerol 3-phosphate  (cytosol)
   Genes: LF82_0870

68. glycerol-3-phosphatase, EC 3.1.3.2, 3.1.3.21
   H2O + Glycerol 3-phosphate → Glycerol + Phosphate  (cytosol)
   Genes: LF82_2649

69. aldehyde dehydrogenase (butanal, NAD)
   H2O + Butanal + Nicotinamide adenine dinucleotide → 2 H+ + Nicotinamide adenine dinucleotide - reduced + Butyrate (n-C4:0)  (cytosol)

70. Acetyl-CoA:butyrate-CoA transferase, EC 2.8.3.8
   Butyrate (n-C4:0) + Acetyl-CoA → Acetate + Butanoyl-CoA  (cytosol)
   Genes: LF82_0188 and LF82_0185

71. Allose kinase, EC 2.7.1.55
   ATP + D-Allose → D-Allose 6-phosphate + H+ + ADP  (cytosol)
   Genes: LF82_0079

72. Allose 6-phosphate isomerase, EC 5.3.1.6
   D-Allose 6-phosphate ⇌ Allulose 6-phosphate  (cytosol)
   Genes: LF82_1923

73. allantoate amidohydrolase, EC 3.5.3.9
   2 H2O + 2 H+ + Allantoate → CO2 + 2 Ammonium + (-)-Ureidoglycolate  (cytosol)
   Genes: LF82_0070

74. ureidoglycolate dehydrogenase, EC 1.1.1.154, 1.1.1.350
   Nicotinamide adenine dinucleotide + (-)-Ureidoglycolate → Nicotinamide adenine dinucleotide - reduced + H+ + Oxalureate  (cytosol)
   Genes: LF82_0071

75. altronate hydrolase, EC 4.2.1.7
   D-Altronate → 2-Dehydro-3-deoxy-D-gluconate + H2O  (cytosol)
   Genes: LF82_2400

76. 2-dehydro-3-deoxygluconokinase, EC 2.7.1.178, 2.7.1.45
   2-Dehydro-3-deoxy-D-gluconate + ATP → H+ + ADP + 2-Dehydro-3-deoxy-D-gluconate 6-phosphate  (cytosol)
   Genes: LF82_1142

77. L-arabinose isomerase, EC 5.3.1.4, 5.3.1.5
   L-Arabinose ⇌ L-Ribulose  (cytosol)
   Genes: LF82_0105

78. L-ribulokinase (L-ribulose), EC 2.7.1.16
   L-Ribulose + ATP → L-Ribulose 5-phosphate + H+ + ADP  (cytosol)
   Genes: LF82_0106

79. L-ribulose-phosphate 4-epimerase, EC 5.1.3.4
   L-Ribulose 5-phosphate ⇌ D-Xylulose 5-phosphate  (cytosol)
   Genes: LF82_2377 or LF82_2127 or LF82_0108

80. L-ascorbate 6-phosphate lactonase, EC 3.1.1, 3.1.1.-
   H2O + L-ascorbate-6-phosphate → H+ + 3-keto-L-gulonate-6-phosphate  (cytosol)
   Genes: LF82_2378

81. 3-keto-L-gulonate 6-phosphate decarboxylase, EC 4.1.1.85
   H+ + 3-keto-L-gulonate-6-phosphate → CO2 + L-Xylulose 5-phosphate  (cytosol)
   Genes: LF82_2375 or LF82_2128

82. L-xylulose 5-phosphate 3-epimerase, EC 5.-.-.-, 5.1.3.22
   L-Xylulose 5-phosphate → L-Ribulose 5-phosphate  (cytosol)
   Genes: LF82_2376

83. Cytidine hydrolase, EC 3.2.2.3, 3.2.2.8
   H2O + Cytidine → Cytosine + D-Ribose  (cytosol)
   Genes: LF82_1884 or LF82_1883 or LF82_1885

84. 2,3-diaminopropionate amonnia lyase, EC 4.3.1.15
   H2O + 2,3-diaminopropionate → 2 Ammonium + Pyruvate  (cytosol)
   Genes: LF82_3166

85. diacetylchitobiose-6-phosphate hydrolase
   diacetylchitobiose-6-phosphate + H2O → N-Acetyl-D-glucosamine + N-Acetyl-D-glucosamine 6-phosphate  (cytosol)
   Genes: LF82_0293

86. dihydropteridine reductase, EC 1.5.1.34
   6,7-Dihydropteridine + Nicotinamide adenine dinucleotide phosphate - reduced + 3 H+ ⇌ 5,6,7,8-tetrahydropteridine + Nicotinamide adenine dinucleotide phosphate  (cytosol)
   Genes: LF82_1483 Closed in the default model.

87. dihydropteridine reductase (NADH), EC 1.5.1.34
   6,7-Dihydropteridine + 3 H+ + Nicotinamide adenine dinucleotide - reduced ⇌ Nicotinamide adenine dinucleotide + 5,6,7,8-tetrahydropteridine  (cytosol)
   Genes: LF82_1483 Closed in the default model.

88. 2,5-diketo-D-gluconate reductase
   Nicotinamide adenine dinucleotide phosphate - reduced + 2,5-diketo-D-gluconate + H+ → 2-Dehydro-L-gulonate + Nicotinamide adenine dinucleotide phosphate  (cytosol)
   Genes: LF82_0494 or LF82_0493

89. 2-Dehydro-L-gulonate reductase to gluconate (NADH)
   2-Dehydro-L-gulonate + H+ + Nicotinamide adenine dinucleotide - reduced → Nicotinamide adenine dinucleotide + D-Gluconate  (cytosol)
   Genes: LF82_0826

90. 5-dehydro-D-gluconate reductase, EC 1.1.1, 1.1.1.69
   Nicotinamide adenine dinucleotide phosphate - reduced + H+ + 5-Dehydro-D-gluconate ⇌ D-Gluconate + Nicotinamide adenine dinucleotide phosphate  (cytosol)
   Genes: LF82_1091

91. gluconokinase, EC 2.7.1.12
   D-Gluconate + ATP → 6-Phospho-D-gluconate + ADP + H+  (cytosol)
   Genes: LF82_1090 or LF82_0908

92. 2-Dehydro-L-gulonate reductase to gluconate (NADPH)
   Nicotinamide adenine dinucleotide phosphate - reduced + 2-Dehydro-L-gulonate + H+ → D-Gluconate + Nicotinamide adenine dinucleotide phosphate  (cytosol)
   Genes: LF82_0826

93. 2-dehydro-L-gulonate reductase (NADH)
   2-Dehydro-L-gulonate + H+ + Nicotinamide adenine dinucleotide - reduced → Nicotinamide adenine dinucleotide + L-Idonate  (cytosol)
   Genes: LF82_0826

94. L-idonate 5-dehydrogenase, EC 1.1.1.264, 1.1.1.366
   H+ + Nicotinamide adenine dinucleotide - reduced + 5-Dehydro-D-gluconate ⇌ Nicotinamide adenine dinucleotide + L-Idonate  (cytosol)
   Genes: LF82_1089

95. 2-dehydro-L-gulonate reductase (NADPH)
   Nicotinamide adenine dinucleotide phosphate - reduced + 2-Dehydro-L-gulonate + H+ → Nicotinamide adenine dinucleotide phosphate + L-Idonate  (cytosol)
   Genes: LF82_0826

96. 2,5-diketo-D-gluconate reductase (NADH)
   2,5-diketo-D-gluconate + Nicotinamide adenine dinucleotide - reduced + H+ → Nicotinamide adenine dinucleotide + 5-Dehydro-D-gluconate  (cytosol)
   Genes: LF82_0826

97. L-indonate 5-dehydrogenase (NADP), EC 1.1.1.264
   Nicotinamide adenine dinucleotide phosphate - reduced + H+ + 5-Dehydro-D-gluconate → Nicotinamide adenine dinucleotide phosphate + L-Idonate  (cytosol)
   Genes: LF82_1089

98. 2,5-diketo-D-gluconate reductase (NADPH), EC 1.1.1, 1.1.1.215
   Nicotinamide adenine dinucleotide phosphate - reduced + 2,5-diketo-D-gluconate + H+ → 5-Dehydro-D-gluconate + Nicotinamide adenine dinucleotide phosphate  (cytosol)
   Genes: LF82_0826

99. 2,3 dioxo-L-gulonate reductase, EC 1.1.1.130
   H+ + Nicotinamide adenine dinucleotide - reduced + 2,3-Dioxo-L-gulonate → 3-Dehydro-L-gulonate + Nicotinamide adenine dinucleotide  (cytosol)
   Genes: LF82_3339

100. 3-keto-L-gulonate kinase, EC 2.7.1.53
   3-Dehydro-L-gulonate + ATP → H+ + ADP + 3-keto-L-gulonate-6-phosphate  (cytosol)
   Genes: LF82_1250

101. D(-)-tartrate dehydratase, EC 4.2.1.81
   D-tartrate → H2O + Oxaloacetate  (cytosol)
   Genes: LF82_0776

102. L-fucose isomerase, EC 5.3.1.3
   L-Fucose ⇌ L-fuculose  (cytosol)
   Genes: LF82_0770

103. L-fuculokinase, EC 2.7.1.51
   L-fuculose + ATP → H+ + L-Fuculose 1-phosphate + ADP  (cytosol)
   Genes: LF82_0771

104. fructose-1-phosphate kinase, EC 2.7.1.56
   D-Fructose 1-phosphate + ATP → H+ + ADP + D-Fructose 1,6-bisphosphate  (cytosol)
   Genes: LF82_0744

105. glycerol-2-phosphate phosphatase, EC 3.1.3.19
   H2O + Glycerol 2-phosphate → Glycerol + Phosphate  (cytosol)
   Genes: LF82_2207

106. glycerol 2-phosphate phosphatase (periplasmic), EC 3.1.3.19
   H2O + Glycerol 2-phosphate → Glycerol + Phosphate  (periplasm)
   Genes: LF82_0099

107. galactarate dehydratase, EC 4.2.1.42
   D-Galactarate → 5-Dehydro-4-deoxy-D-glucarate + H2O  (cytosol)
   Genes: LF82_0803

108. 5-dehydro-4-deoxyglucarate aldolase, EC 4.1.2.20
   5-Dehydro-4-deoxy-D-glucarate → Pyruvate + 2-Hydroxy-3-oxopropanoate  (cytosol)
   Genes: LF82_0805

109. hydroxypyruvate isomerase, EC 5.3.1.22
   Hydroxypyruvate ⇌ 2-Hydroxy-3-oxopropanoate  (cytosol)
   Genes: LF82_1073

110. tartronate semialdehyde reductase, EC 1.1.1, 1.1.1.60
   Nicotinamide adenine dinucleotide - reduced + 2-Hydroxy-3-oxopropanoate + H+ ⇌ Nicotinamide adenine dinucleotide + (R)-Glycerate  (cytosol)
   Genes: LF82_0890 or LF82_0807

111. L-galactonate oxidoreductase, EC 1.1.1.
   Nicotinamide adenine dinucleotide + L-Galactonate → D-Tagaturonate + H+ + Nicotinamide adenine dinucleotide - reduced  (cytosol)
   Genes: LF82_3500

112. glucuronate isomerase (D-galacturonate), EC 5.3.1.12
   D-Galacturonate ⇌ D-Tagaturonate  (cytosol)
   Genes: LF82_2402

113. tagaturonate reductase, EC 1.1.1.58
   D-Altronate + Nicotinamide adenine dinucleotide ⇌ D-Tagaturonate + H+ + Nicotinamide adenine dinucleotide - reduced  (cytosol)
   Genes: LF82_2401

114. galactonate dehydratase, EC 4.2.1.140, 4.2.1.6
   D-Galactonate → 2-Dehydro-3-deoxy-D-galactonate + H2O  (cytosol)
   Genes: LF82_0473

115. 2-dehydro-3-deoxygalactonokinase, EC 2.7.1.178, 2.7.1.58
   2-Dehydro-3-deoxy-D-galactonate + ATP → 2-Dehydro-3-deoxy-D-galactonate 6-phosphate + H+ + ADP  (cytosol)
   Genes: LF82_0474

116. aldose-1-epimerase, EC 5.1.3.3
   beta D-Galactose → D-Galactose  (periplasm)
   Genes: LF82_0795

117. a-galactosidase (melibiose), EC 3.2.1.22
   H2O + Melibiose → D-Glucose + D-Galactose  (cytosol)
   Genes: LF82_1308

118. galactokinase, EC 2.7.1.6
   D-Galactose + ATP ⇌ alpha-D-Galactose 1-phosphate + H+ + ADP  (cytosol)
   Genes: LF82_2428 or LF82_0794

119. glucarate dehydratase, EC 4.2.1.40
   D-Glucarate → 5-Dehydro-4-deoxy-D-glucarate + H2O  (cytosol)
   Genes: LF82_0959 or LF82_0957

120. Galactitol-1-phosphate dehydrogenase, EC 1.1.1.251, 1.1.1.
   Galactitol 1-phosphate + Nicotinamide adenine dinucleotide ⇌ Nicotinamide adenine dinucleotide - reduced + H+ + D-Tagatose 6-phosphate  (cytosol)
   Genes: LF82_0811

121. Phosphofructokinase, EC 2.7.1.11, 2.7.1.144, 2.7.1.56
   D-Tagatose 6-phosphate + ATP → H+ + ADP + D-Tagatose 1,6-biphosphate  (cytosol)
   Genes: LF82_1619

122. glucuronate isomerase (D-glucuronate), EC 5.3.1.12
   D-Glucuronate ⇌ D-Fructuronate  (cytosol)
   Genes: LF82_2402

123. Mannonate oxidoreductase, EC 1.1.1.57
   D-Mannonate + Nicotinamide adenine dinucleotide ⇌ Nicotinamide adenine dinucleotide - reduced + D-Fructuronate + H+  (cytosol)
   Genes: LF82_2404

124. Hydroxypyruvate reductase (NADH), EC 1.1.1.26, 1.1.1.29, 1.1.1.81
   H+ + Nicotinamide adenine dinucleotide - reduced + Hydroxypyruvate → Nicotinamide adenine dinucleotide + (R)-Glycerate  (cytosol)
   Genes: LF82_0825 or LF82_0826

125. Hydroxypyruvate reductase (NADPH), EC 1.1.1, 1.1.1.79, 1.1.1.81
   Nicotinamide adenine dinucleotide phosphate - reduced + H+ + Hydroxypyruvate → (R)-Glycerate + Nicotinamide adenine dinucleotide phosphate  (cytosol)
   Genes: LF82_0825 or LF82_0826

126. Acetyl-CoA:hexanoate-CoA transferase, EC 2.8.3.8
   Acetyl-CoA + Hexanoate (n-C6:0) → Hexanoyl-CoA (n-C6:0CoA) + Acetate  (cytosol)
   Genes: LF82_0188 and LF82_0185

127. b-galactosidase, EC 3.2.1.108, 3.2.1.23
   H2O + Lactose → D-Glucose + D-Galactose  (cytosol)
   Genes: LF82_1168

128. b-galactosidase, EC 3.2.1.108, 3.2.1.23
   H2O + Lactose → D-Glucose + D-Galactose  (periplasm)
   Genes: LF82_0231

129. Lyxose isomerase, EC 5.3.1.-
   L-Lyxose → L-Xylulose  (cytosol)
   Genes: LF82_1864

130. L-xylulokinase, EC 2.7.1.53
   L-Xylulose + ATP → H+ + ADP + L-Xylulose 5-phosphate  (cytosol)
   Genes: LF82_0106 or LF82_1250

131. malate decarboxylating oxidoreductase (decarboxylating), EC 1.1.1.83
   Nicotinamide adenine dinucleotide + D-Malate → Nicotinamide adenine dinucleotide - reduced + Pyruvate + CO2  (cytosol)
   Genes: dmlA

132. D-mannonate hydrolyase, EC 4.2.1.8
   D-Mannonate → 2-Dehydro-3-deoxy-D-gluconate + H2O  (cytosol)
   Genes: LF82_2403

133. 2-Oxobutanoate formate lyase, EC 2.3.1, 2.3.1.54
   2-Oxobutanoate + Coenzyme A → Formate + Propanoyl-CoA  (cytosol)
   Genes: ((LF82_1621 and LF82_2234) and LF82_3111) or (LF82_1621 and LF82_2234)

134. Formyl-CoA Transferase, EC 2.8.3.16
   Formyl-CoA + Oxalate ⇌ Formate + Oxalyl-CoA  (cytosol)
   Genes: LF82_0731

135. Oxalyl-CoA decarboxylase, EC 4.1.1.8
   Oxalyl-CoA + H+ → CO2 + Formyl-CoA  (cytosol)
   Genes: LF82_1583

136. Phosphoglycolate phosphatase, EC 3.1.3.18
   H2O + 2-Phosphoglycolate → Phosphate + Glycolate  (cytosol)
   Genes: LF82_0915

137. Glycolate oxidase
   Ubiquinone-8 + Glycolate → Glyoxylate + Ubiquinol-8  (cytosol)
   Genes: LF82_0831 and LF82_0833 and LF82_0832

138. Glycolate oxidase
   Menaquinone 8 + Glycolate → Glyoxylate + Menaquinol 8  (cytosol)
   Genes: LF82_0831 and LF82_0833 and LF82_0832

139. Glycolate oxidase
   2-Demethylmenaquinone 8 + Glycolate → Glyoxylate + 2-Demethylmenaquinol 8  (cytosol)
   Genes: LF82_0831 and LF82_0833 and LF82_0832

140. Phytase (periplasm)
   6 H2O + myo-Inositol hexakisphosphate → myo-Inositol + 6 Phosphate  (periplasm)
   Genes: LF82_0100

141. phosphomannomutase, EC 5.4.2.8
   D-Mannose 1-phosphate ⇌ D-Mannose 6-phosphate  (cytosol)
   Genes: LF82_0346

142. mannose 6-phosphate phosphatase
   H2O + D-Mannose 6-phosphate → D-Mannose + Phosphate  (cytosol)
   Genes: LF82_2649

143. hexokinase (D-mannose:ATP), EC 2.7.1.1, 2.7.1.7
   D-Mannose + ATP → D-Mannose 6-phosphate + H+ + ADP  (cytosol)

144. phosphopentomutase 2 (deoxyribose), EC 5.4.2.7
   2-Deoxy-D-ribose 1-phosphate ⇌ 2-Deoxy-D-ribose 5-phosphate  (cytosol)
   Genes: LF82_0465

145. deoxyribose-phosphate aldolase, EC 4.1.2.4
   2-Deoxy-D-ribose 5-phosphate → Acetaldehyde + Glyceraldehyde 3-phosphate  (cytosol)
   Genes: LF82_0466

146. aldehyde dehydrogenase (acetaldehyde, NADP), EC 1.2.1.-, 1.2.1.4, 1.2.1.5
   Acetaldehyde + Nicotinamide adenine dinucleotide phosphate + H2O → Acetate + Nicotinamide adenine dinucleotide phosphate - reduced + 2 H+  (cytosol)
   Genes: LF82_0065

147. ribose 1-phosphokinase
   alpha-D-Ribose 1-phosphate + ATP → H+ + ADP + D-Ribose 1,5-bisphosphate  (cytosol)

148. ribose-1,5-bisphosphokinase, EC 2.7.4.23
   D-Ribose 1,5-bisphosphate + ATP → 5-Phospho-alpha-D-ribose 1-diphosphate + ADP  (cytosol)
   Genes: LF82_1653

149. ribose 5-phosphate phosphatase
   H2O + alpha-D-Ribose 5-phosphate → Phosphate + D-Ribose  (periplasm)
   Genes: LF82_0099

150. L-rhamnose isomerase, EC 5.3.1.14
   L-Rhamnose ⇌ L-Rhamnulose  (cytosol)
   Genes: LF82_1864

151. rhamnulokinase, EC 2.7.1.5
   L-Rhamnulose + ATP → L-Rhamnulose 1-phosphate + H+ + ADP  (cytosol)
   Genes: LF82_1865

152. L(+)-tartrate dehydratase, EC 4.2.1.32
   L-tartrate → H2O + Oxaloacetate  (cytosol)
   Genes: LF82_2330 and LF82_2331

153. Taurine dioxygenase, EC 1.14.11.17
   Taurine + O2 + 2-Oxoglutarate → Sulfite + H+ + CO2 + Aminoacetaldehyde + Succinate  (cytosol)
   Genes: LF82_2228

154. alpha,alpha-trehalase (periplasm), EC 3.2.1.28
   H2O + Trehalose → 2 D-Glucose  (periplasm)
   Genes: LF82_2297

155. UDP-N-acetyl-D-galactosamine pyrophosphohydrolase (periplasm), EC 3.6.1.45
   H2O + UDP-N-acetyl-D-galactosamine → UMP + N-Acetyl-D-galactosamine 1-phosphate + 2 H+  (periplasm)
   Genes: LF82_2386

156. N-acetyl-D-galactosamine 1-phosphatase (periplasm), EC 3.1.3.10
   N-Acetyl-D-galactosamine 1-phosphate + H2O → Phosphate + N-Acetyl-D-galactosamine  (periplasm)

157. UDP-N-acetyl-D-glucosamine pyrophosphohydrolase (periplasm), EC 3.6.1.45
   H2O + UDP-N-acetyl-D-glucosamine → N-Acetyl-D-glucosamine 1-phosphate + UMP + 2 H+  (periplasm)
   Genes: LF82_2386

158. N-acetyl-D-glucosamine 1-phosphatase (periplasm), EC 3.1.3.10
   N-Acetyl-D-glucosamine 1-phosphate + H2O → N-Acetyl-D-glucosamine + Phosphate  (periplasm)

159. UDPgalactose pyrophosphohydrolase, EC 3.6.1.45
   H2O + UDPgalactose → alpha-D-Galactose 1-phosphate + UMP + 2 H+  (periplasm)
   Genes: LF82_2386

160. D-galactose 1-phosphatase, EC 3.1.3.94
   alpha-D-Galactose 1-phosphate + H2O → Phosphate + D-Galactose  (periplasm)
   Genes: LF82_0053

161. UDPglucose pyrophosphohydrolase, EC 3.6.1.45, 3.6.1.8, 3.6.1.9
   H2O + UDPglucose → D-Glucose 1-phosphate + UMP + 2 H+  (periplasm)
   Genes: LF82_2386

162. UDP-D-glucuronate pyrophosphohydrolase (periplasm)
   H2O + UDP-D-glucuronate → UMP + 2 H+ + D-Glucuronate 1-phosphate  (periplasm)
   Genes: LF82_2386

163. Glucuronate 1-phosphate phosphatase (periplasm)
   H2O + D-Glucuronate 1-phosphate → D-Glucuronate + Phosphate  (periplasm)

164. Uridine hydrolase, EC 3.2.2.3
   H2O + Uridine → Uracil + D-Ribose  (cytosol)
   Genes: LF82_1884 or LF82_1883 or LF82_1885

165. xylose isomerase, EC 5.3.1.5
   D-Xylose ⇌ D-Xylulose  (cytosol)
   Genes: LF82_2453

166. xylulokinase, EC 2.7.1.17
   D-Xylulose + ATP → D-Xylulose 5-phosphate + H+ + ADP  (cytosol)
   Genes: LF82_0106 or LF82_2454

167. D Tagatose 1 phosphate kinase
   D-Tagatose-1-phosphate + ATP → H+ + ADP + D-Tagatose 1,6-biphosphate  (cytosol)
   Genes: LF82_1620

168. Arginine deiminase
   H2O + L-Arginine → Ammonium + L-Citrulline  (cytosol)
   Genes: LF82_717

169. chitobiose-6-phosphate hydrolase
   H2O + chitobiose-6-phosphate → N-Acetyl-D-glucosamine + N-Acetyl-D-glucosamine 6-phosphate  (cytosol)
   Genes: LF82_0293 Closed in the default model.

170. Salicin hydrolase, EC 3.2.1.21
   Salicin + H2O → 2 Hydroxymethyl phenol + D-Glucose  (cytosol)
   Genes: LF82_253

171. cellobiose hydrolase, EC 3.2.1.86
   Cellobiose 6 phosphate → D-Glucose + D-Glucose 6-phosphate  (cytosol)
   Genes: LF82_253

172. cellobiose hydrolase, EC 3.2.1.21, 3.2.1.74
   Cellobiose → 2 D-Glucose  (cytosol)
   Genes: LF82_253

173. L-fucose isomerase, EC 5.3.1.3
   D-Arabinose ⇌ D-Ribulose  (cytosol)
   Genes: LF82_0770

174. Galactosamine-6-phosphate isomerase
   N Acetyl D galactosamine 6 phosphate → D-Tagatose 6-phosphate  (cytosol)
   Genes: LF82_0048

Genes: LF82_0826, LF82_1250, LF82_1091, LF82_1153, LF82_0961, LF82_0091, LF82_1265, LF82_0225, LF82_0188, LF82_0185, LF82_0030, LF82_1424, LF82_1446, LF82_1885, LF82_1439, LF82_0737, LF82_0065, LF82_0079, LF82_1923, LF82_0070, LF82_0078, LF82_2400, LF82_1264, LF82_1448, LF82_1449, LF82_0105, LF82_2378, LF82_1884, LF82_1883, LF82_3166, LF82_0293, LF82_0474, LF82_1142, LF82_0472, LF82_0479, LF82_0480, LF82_0481, LF82_1769, LF82_1770, LF82_1483, LF82_0494, LF82_0493, LF82_3339, LF82_0466, LF82_0776, LF82_2649, LF82_0770, LF82_0771, LF82_3141, LF82_0769, LF82_0731, LF82_0744, LF82_2207, LF82_0099, LF82_0919, LF82_1440, LF82_0053, LF82_0803, LF82_3500, LF82_0473, LF82_2428, LF82_0794, LF82_0795, LF82_1308, LF82_1251, LF82_0805, LF82_0959, LF82_0957, LF82_0811, LF82_0835, LF82_0831, LF82_0833, LF82_0832, LF82_0870, LF82_1090, LF82_0908, LF82_2402, LF82_1256, LF82_1073, LF82_0825, LF82_1089, LF82_2375, LF82_2128, LF82_1168, LF82_0231, LF82_0064, LF82_0772, LF82_1864, LF82_1407, dmlA, LF82_1270, LF82_2404, LF82_1741, LF82_1739, LF82_1740, LF82_0019, LF82_1269, LF82_1263, LF82_453, LF82_2403, LF82_1621, LF82_2234, LF82_3111, LF82_1583, LF82_1619, LF82_0915, LF82_1632, LF82_0100, LF82_0346, LF82_2233, LF82_3289, LF82_0465, LF82_1763, LF82_1653, LF82_1819, LF82_0106, LF82_2377, LF82_2127, LF82_0108, LF82_1865, LF82_1866, LF82_2172, LF82_2401, LF82_2330, LF82_2331, LF82_2228, LF82_1139, LF82_1138, LF82_0814, LF82_0813, LF82_2299, LF82_1582, LF82_1581, LF82_2300, LF82_2297, LF82_0890, LF82_0807, LF82_2386, LF82_0792, LF82_0799, LF82_0071, LF82_2376, LF82_2453, LF82_2454, LF82_1620, LF82_717, LF82_333, LF82_332, LF82_334, LF82_330, LF82_253, LF82_0048